Pyrimidine metabolism - Pandoraea sp. XJJ-1
KEGG pathway panx00240
Organism: Pandoraea sp. XJJ-1 (Prokaryotes > Bacteria > Betaproteobacteria > Pandoraea)
Projected from a reference pathway through KEGG orthologs, so not all of it need apply to this organism.
Only part of this genome's gene assignments is listed here.
Class: Metabolism > Nucleotide metabolism

Pyrimidine deoxyribonucleotide biosynthesis, UDP => dTTP (module M00938, complete in this genome)
1) UDP => dUDP. Reaction R02018.
2) dUDP <=> dUTP. ATP + dUDP <=> ADP + dUTP (R02331, EC 2.7.4.6). Catalysed by nucleoside-diphosphate kinase: ndk (OYT13_09070).
3) dUTP => dUMP. dUTP + H2O <=> dUMP + Diphosphate (R02100, EC 3.6.1.23). Catalysed by dUTP diphosphatase: dut (OYT13_19425).
4) dUMP => dTMP. Reaction R02101 or R06613.
5) dTMP => dTDP. ATP + dTMP <=> ADP + dTDP (R02094, EC 2.7.4.9). Catalysed by dTMP kinase: tmk (OYT13_12905).
6) dTDP <=> dTTP. ATP + dTDP <=> ADP + dTTP (R02093, EC 2.7.4.6). Catalysed by nucleoside-diphosphate kinase: ndk.

Pyrimidine ribonucleotide biosynthesis, UMP => UDP/UTP,CDP/CTP (module M00052, partly present)
1) UMP <=> UDP. ATP + UMP <=> ADP + UDP (R00158, EC 2.7.4.22). Catalysed by uridylate kinase: pyrH (OYT13_10140).
2) UDP <=> UTP. ATP + UDP <=> ADP + UTP (R00156, EC 2.7.4.6). Catalysed by nucleoside-diphosphate kinase: ndk.
3) UTP => CTP. Reaction R00571 or R00573.
4) CTP <=> CDP. ATP + CDP <=> ADP + CTP (R00570, EC 2.7.4.6). Catalysed by nucleoside-diphosphate kinase: ndk.

Further reactions
* 5,6-Dihydrouracil <=> 3-Ureidopropionate. 5,6-Dihydrouracil + H2O <=> 3-Ureidopropionate (R02269, EC 3.5.2.2). Catalysed by dihydropyrimidinase: hydA (OYT13_07390).
* (R)-5,6-Dihydrothymine <=> (R)-3-Ureidoisobutyrate. (R)-5,6-Dihydrothymine + H2O <=> (R)-3-Ureidoisobutyrate (R03055, EC 3.5.2.2). Catalysed by dihydropyrimidinase: hydA.
* L-Glutamine => Carbamoyl phosphate. 2 ATP + L-Glutamine + HCO3- + H2O <=> 2 ADP + Orthophosphate + L-Glutamate + Carbamoyl phosphate (R00575, EC 6.3.5.5). Catalysed by carbamoyl-phosphate synthase large subunit: carB (OYT13_16105); carbamoyl-phosphate synthase small subunit: carA (OYT13_16115).
* (S)-Dihydroorotate <=> Orotate. (S)-Dihydroorotate + Quinone <=> Orotate + Hydroquinone (R01868, EC 1.3.5.2). Catalysed by dihydroorotate dehydrogenase: OYT13_09255.
* Orotidine 5'-phosphate => UMP. Orotidine 5'-phosphate <=> UMP + CO2 (R00965, EC 4.1.1.23). Catalysed by orotidine-5'-phosphate decarboxylase: pyrF (OYT13_21885).
* (Z)-3-Ureidoacrylate peracid => (Z)-3-Peroxyaminoacrylate. (Z)-3-Ureidoacrylate peracid + H2O <=> (Z)-3-Peroxyaminoacrylate + Carbamate (R09947, EC 3.5.1.110). Catalysed by ureidoacrylate peracid hydrolase: OYT13_07505.
* Uracil => UMP. UMP + Diphosphate <=> Uracil + 5-Phospho-alpha-D-ribose 1-diphosphate (R00966, EC 2.4.2.9). Catalysed by uracil phosphoribosyltransferase: upp (OYT13_18910).
* UMP => Uridine. UMP + H2O <=> Uridine + Orthophosphate (R00963, EC 3.1.3.5). Catalysed by 5'/3'-nucleotidase: surE (OYT13_09035).
* dUMP => dUDP. ATP + dUMP <=> ADP + dUDP (R02098, EC 2.7.4.9). Catalysed by dTMP kinase: tmk.
* dUMP => Deoxyuridine. dUMP + H2O <=> Deoxyuridine + Orthophosphate (R02102, EC 3.1.3.5). Catalysed by 5'/3'-nucleotidase: surE.
* Deoxyuridine <=> Uracil. Deoxyuridine + Orthophosphate <=> Uracil + 2-Deoxy-D-ribose 1-phosphate (R02484, EC 2.4.2.4). Catalysed by thymidine phosphorylase: OYT13_12085.
* dTMP => Thymidine. dTMP + H2O <=> Thymidine + Orthophosphate (R01569, EC 3.1.3.5). Catalysed by 5'/3'-nucleotidase: surE.
* Thymidine <=> Thymine + 2-Deoxy-D-ribose 1-phosphate. Thymidine + Orthophosphate <=> Thymine + 2-Deoxy-D-ribose 1-phosphate (R01570, EC 2.4.2.4). Catalysed by thymidine phosphorylase: OYT13_12085.
* Ureidoacrylate => Aminoacrylate + Carbamate. Ureidoacrylate + H2O <=> Aminoacrylate + Carbamate (R09980, EC 3.5.1.110). Catalysed by ureidoacrylate peracid hydrolase: OYT13_07505.
* CMP => Cytidine. CMP + H2O <=> Cytidine + Orthophosphate (R00511, EC 3.1.3.5). Catalysed by 5'/3'-nucleotidase: surE.
* CMP <=> CDP. ATP + CMP <=> ADP + CDP (R00512, EC 2.7.4.25). Catalysed by CMP/dCMP kinase: cmk (OYT13_05625).
* dCDP <=> dCTP. ATP + dCDP <=> ADP + dCTP (R02326, EC 2.7.4.6). Catalysed by nucleoside-diphosphate kinase: ndk.
* dCMP => Deoxycytidine. dCMP + H2O <=> Deoxycytidine + Orthophosphate (R01664, EC 3.1.3.5). Catalysed by 5'/3'-nucleotidase: surE.
* dCMP <=> dCDP. ATP + dCMP <=> ADP + dCDP (R01665, EC 2.7.4.25). Catalysed by CMP/dCMP kinase: cmk.
* 2'-Deoxy-5-hydroxymethylcytidine-5'-diphosphate => 2'-Deoxy-5-hydroxymethylcytidine-5'-triphosphate. 2'-Deoxy-5-hydroxymethylcytidine-5'-diphosphate + ATP <=> 2'-Deoxy-5-hydroxymethylcytidine-5'-triphosphate + ADP (R00139, EC 2.7.4.6). Catalysed by nucleoside-diphosphate kinase: ndk.
* dCTP => dUTP. dCTP + H2O <=> dUTP + Ammonia (R02325, EC 3.5.4.13). Catalysed by dCTP deaminase: dcd (OYT13_05865).
* 3'-UMP => Uridine. 3'-UMP + H2O <=> Uridine + Orthophosphate (R01877, EC 3.1.3.6). Catalysed by 5'/3'-nucleotidase: surE.
* 3'-CMP => Cytidine. 3'-CMP + H2O <=> Cytidine + Orthophosphate (R02370, EC 3.1.3.6). Catalysed by 5'/3'-nucleotidase: surE.

Modules complete in this genome
* Pyrimidine deoxyribonucleotide biosynthesis, UDP => dTTP (M00938)
